Phenylalanine, tyrosine and tryptophan biosynthesis in an organism or community that the file does not name
Subsystem of S34_minglc_871_04-11-2021 (andreas-wagner-uzh/community-assembly-2022), a genome-scale metabolic model of an organism or community that the file does not name. It holds 7 reactions.
The model file names no subsystems; reactions are grouped by the subsystem or pathway that their identifiers have in BiGG, VMH, KEGG or MetaCyc, so a group may be only a fragment of its pathway.

1. (1S,2R)-1-C-(indol-3-yl)glycerol 3-phosphate
   3ig3p => Glyceraldehyde3-phosphate + indole  (cytosol)

2. Quinate:pyrroloquinoline-quinone 5-oxidoreductase
   Pyrroloquinoline-quinone + quin <=> 3dhq + PQQH2  (cytosol)

3. Quinate:NAD+ 5-oxidoreductase
   NAD + quin <=> NADH + H+ + 3dhq  (cytosol)

4. L-quinate:NADP+ 3-oxidoreductase
   NADP + quin <=> NADPH + H+ + 3dhq  (cytosol)

5. Prephenate:NADP+ oxidoreductase(decarboxylating)
   NADP + pphn <=> NADPH + CO2 + H+ + p-hydroxyphenylpyruvate  (cytosol)

6. Chorismate pyruvate-lyase (amino-accepting)
   NH3 + chor => H2O + Pyruvate + anth  (cytosol)

7. shikimate:NAD+ 3-oxidoreductase
   NAD + skm <=> NADH + H+ + 3dhsk  (cytosol)